Reactions with no subsystem in an organism or community that the file does not name (part 9 of 10)
Subsystem of E_coli_K12_iJO1366 (ankueken/SCC), a genome-scale metabolic model of an organism or community that the file does not name. It holds 3947 reactions and 305 genes.

3021. Enzyme_GPR_904_Import_Export
   Enzyme_GPR_904 ->
   Genes: unknown gene

3022. Enzyme GPR 905 Import Export
   -> Enzyme_GPR_905
   Genes: unknown gene

3023. Enzyme_GPR_905_Import_Export
   Enzyme_GPR_905 ->
   Genes: unknown gene

3024. Enzyme GPR 906 Import Export
   -> Enzyme_GPR_906
   Genes: unknown gene

3025. Enzyme_GPR_906_Import_Export
   Enzyme_GPR_906 ->
   Genes: unknown gene

3026. Enzyme GPR 907 Import Export
   -> Enzyme_GPR_907
   Genes: unknown gene

3027. Enzyme_GPR_907_Import_Export
   Enzyme_GPR_907 ->
   Genes: unknown gene

3028. Enzyme GPR 908 Import Export
   -> Enzyme_GPR_908
   Genes: unknown gene

3029. Enzyme_GPR_908_Import_Export
   Enzyme_GPR_908 ->
   Genes: unknown gene

3030. Enzyme GPR 909 Import Export
   -> Enzyme_GPR_909
   Genes: unknown gene

3031. Enzyme_GPR_909_Import_Export
   Enzyme_GPR_909 ->
   Genes: unknown gene

3032. Enzyme GPR 910 Import Export
   -> Enzyme_GPR_910
   Genes: unknown gene

3033. Enzyme_GPR_910_Import_Export
   Enzyme_GPR_910 ->
   Genes: unknown gene

3034. Enzyme GPR 911 Import Export
   -> Enzyme_GPR_911
   Genes: unknown gene

3035. Enzyme_GPR_911_Import_Export
   Enzyme_GPR_911 ->
   Genes: unknown gene

3036. Enzyme GPR 912 Import Export
   -> Enzyme_GPR_912
   Genes: unknown gene

3037. Enzyme_GPR_912_Import_Export
   Enzyme_GPR_912 ->
   Genes: unknown gene

3038. Enzyme GPR 913 Import Export
   -> Enzyme_GPR_913
   Genes: unknown gene

3039. Enzyme_GPR_913_Import_Export
   Enzyme_GPR_913 ->
   Genes: unknown gene

3040. Enzyme GPR 914 Import Export
   -> Enzyme_GPR_914
   Genes: unknown gene

3041. Enzyme_GPR_914_Import_Export
   Enzyme_GPR_914 ->
   Genes: unknown gene

3042. Enzyme GPR 915 Import Export
   -> Enzyme_GPR_915
   Genes: unknown gene

3043. Enzyme_GPR_915_Import_Export
   Enzyme_GPR_915 ->
   Genes: unknown gene

3044. Enzyme GPR 916 Import Export
   -> Enzyme_GPR_916
   Genes: unknown gene

3045. Enzyme_GPR_916_Import_Export
   Enzyme_GPR_916 ->
   Genes: unknown gene

3046. Enzyme GPR 917 Import Export
   -> Enzyme_GPR_917
   Genes: unknown gene

3047. Enzyme_GPR_917_Import_Export
   Enzyme_GPR_917 ->
   Genes: unknown gene

3048. Enzyme GPR 918 Import Export
   -> Enzyme_GPR_918
   Genes: unknown gene

3049. Enzyme_GPR_918_Import_Export
   Enzyme_GPR_918 ->
   Genes: unknown gene

3050. Enzyme GPR 919 Import Export
   -> Enzyme_GPR_919
   Genes: unknown gene

3051. Enzyme_GPR_919_Import_Export
   Enzyme_GPR_919 ->
   Genes: unknown gene

3052. Enzyme GPR 920 Import Export
   -> Enzyme_GPR_920
   Genes: unknown gene

3053. Enzyme_GPR_920_Import_Export
   Enzyme_GPR_920 ->
   Genes: unknown gene

3054. Enzyme GPR 921 Import Export
   -> Enzyme_GPR_921
   Genes: unknown gene

3055. Enzyme_GPR_921_Import_Export
   Enzyme_GPR_921 ->
   Genes: unknown gene

3056. Enzyme GPR 922 Import Export
   -> Enzyme_GPR_922
   Genes: unknown gene

3057. Enzyme_GPR_922_Import_Export
   Enzyme_GPR_922 ->
   Genes: unknown gene

3058. Enzyme GPR 923 Import Export
   -> Enzyme_GPR_923
   Genes: unknown gene

3059. Enzyme_GPR_923_Import_Export
   Enzyme_GPR_923 ->
   Genes: unknown gene

3060. Enzyme GPR 924 Import Export
   -> Enzyme_GPR_924
   Genes: unknown gene

3061. Enzyme_GPR_924_Import_Export
   Enzyme_GPR_924 ->
   Genes: unknown gene

3062. Enzyme GPR 925 Import Export
   -> Enzyme_GPR_925
   Genes: unknown gene

3063. Enzyme_GPR_925_Import_Export
   Enzyme_GPR_925 ->
   Genes: unknown gene

3064. Enzyme GPR 926 Import Export
   -> Enzyme_GPR_926
   Genes: unknown gene

3065. Enzyme_GPR_926_Import_Export
   Enzyme_GPR_926 ->
   Genes: unknown gene

3066. Enzyme GPR 927 Import Export
   -> Enzyme_GPR_927
   Genes: unknown gene

3067. Enzyme_GPR_927_Import_Export
   Enzyme_GPR_927 ->
   Genes: unknown gene

3068. Enzyme GPR 928 Import Export
   -> Enzyme_GPR_928
   Genes: unknown gene

3069. Enzyme_GPR_928_Import_Export
   Enzyme_GPR_928 ->
   Genes: unknown gene

3070. Enzyme GPR 929 Import Export
   -> Enzyme_GPR_929
   Genes: unknown gene

3071. Enzyme_GPR_929_Import_Export
   Enzyme_GPR_929 ->
   Genes: unknown gene

3072. Enzyme GPR 930 Import Export
   -> Enzyme_GPR_930
   Genes: unknown gene

3073. Enzyme_GPR_930_Import_Export
   Enzyme_GPR_930 ->
   Genes: unknown gene

3074. Enzyme GPR 931 Import Export
   -> Enzyme_GPR_931
   Genes: unknown gene

3075. Enzyme_GPR_931_Import_Export
   Enzyme_GPR_931 ->
   Genes: unknown gene

3076. Enzyme GPR 932 Import Export
   -> Enzyme_GPR_932
   Genes: unknown gene

3077. Enzyme_GPR_932_Import_Export
   Enzyme_GPR_932 ->
   Genes: unknown gene

3078. Enzyme GPR 933 Import Export
   -> Enzyme_GPR_933
   Genes: unknown gene

3079. Enzyme_GPR_933_Import_Export
   Enzyme_GPR_933 ->
   Genes: unknown gene

3080. Enzyme GPR 934 Import Export
   -> Enzyme_GPR_934
   Genes: unknown gene

3081. Enzyme_GPR_934_Import_Export
   Enzyme_GPR_934 ->
   Genes: unknown gene

3082. Enzyme GPR 935 Import Export
   -> Enzyme_GPR_935
   Genes: unknown gene

3083. Enzyme_GPR_935_Import_Export
   Enzyme_GPR_935 ->
   Genes: unknown gene

3084. Enzyme GPR 936 Import Export
   -> Enzyme_GPR_936
   Genes: unknown gene

3085. Enzyme_GPR_936_Import_Export
   Enzyme_GPR_936 ->
   Genes: unknown gene

3086. Enzyme GPR 937 Import Export
   -> Enzyme_GPR_937
   Genes: unknown gene

3087. Enzyme_GPR_937_Import_Export
   Enzyme_GPR_937 ->
   Genes: unknown gene

3088. Enzyme GPR 938 Import Export
   -> Enzyme_GPR_938
   Genes: unknown gene

3089. Enzyme_GPR_938_Import_Export
   Enzyme_GPR_938 ->
   Genes: unknown gene

3090. Enzyme GPR 939 Import Export
   -> Enzyme_GPR_939
   Genes: unknown gene

3091. Enzyme_GPR_939_Import_Export
   Enzyme_GPR_939 ->
   Genes: unknown gene

3092. Enzyme GPR 940 Import Export
   -> Enzyme_GPR_940
   Genes: unknown gene

3093. Enzyme_GPR_940_Import_Export
   Enzyme_GPR_940 ->
   Genes: unknown gene

3094. Enzyme GPR 941 Import Export
   -> Enzyme_GPR_941
   Genes: unknown gene

3095. Enzyme_GPR_941_Import_Export
   Enzyme_GPR_941 ->
   Genes: unknown gene

3096. Enzyme GPR 942 Import Export
   -> Enzyme_GPR_942
   Genes: unknown gene

3097. Enzyme_GPR_942_Import_Export
   Enzyme_GPR_942 ->
   Genes: unknown gene

3098. Enzyme GPR 943 Import Export
   -> Enzyme_GPR_943
   Genes: unknown gene

3099. Enzyme_GPR_943_Import_Export
   Enzyme_GPR_943 ->
   Genes: unknown gene

3100. Enzyme GPR 944 Import Export
   -> Enzyme_GPR_944
   Genes: unknown gene

3101. Enzyme_GPR_944_Import_Export
   Enzyme_GPR_944 ->
   Genes: unknown gene

3102. Enzyme GPR 945 Import Export
   -> Enzyme_GPR_945
   Genes: unknown gene

3103. Enzyme_GPR_945_Import_Export
   Enzyme_GPR_945 ->
   Genes: unknown gene

3104. Enzyme GPR 946 Import Export
   -> Enzyme_GPR_946
   Genes: unknown gene

3105. Enzyme_GPR_946_Import_Export
   Enzyme_GPR_946 ->
   Genes: unknown gene

3106. Enzyme GPR 947 Import Export
   -> Enzyme_GPR_947
   Genes: unknown gene

3107. Enzyme_GPR_947_Import_Export
   Enzyme_GPR_947 ->
   Genes: unknown gene

3108. Enzyme GPR 948 Import Export
   -> Enzyme_GPR_948
   Genes: unknown gene

3109. Enzyme_GPR_948_Import_Export
   Enzyme_GPR_948 ->
   Genes: unknown gene

3110. Enzyme GPR 949 Import Export
   -> Enzyme_GPR_949
   Genes: unknown gene

3111. Enzyme_GPR_949_Import_Export
   Enzyme_GPR_949 ->
   Genes: unknown gene

3112. Enzyme GPR 950 Import Export
   -> Enzyme_GPR_950
   Genes: unknown gene

3113. Enzyme_GPR_950_Import_Export
   Enzyme_GPR_950 ->
   Genes: unknown gene

3114. Enzyme GPR 951 Import Export
   -> Enzyme_GPR_951
   Genes: unknown gene

3115. Enzyme_GPR_951_Import_Export
   Enzyme_GPR_951 ->
   Genes: unknown gene

3116. Enzyme GPR 952 Import Export
   -> Enzyme_GPR_952
   Genes: unknown gene

3117. Enzyme_GPR_952_Import_Export
   Enzyme_GPR_952 ->
   Genes: unknown gene

3118. Enzyme GPR 953 Import Export
   -> Enzyme_GPR_953
   Genes: unknown gene

3119. Enzyme_GPR_953_Import_Export
   Enzyme_GPR_953 ->
   Genes: unknown gene

3120. Enzyme GPR 954 Import Export
   -> Enzyme_GPR_954
   Genes: unknown gene

3121. Enzyme_GPR_954_Import_Export
   Enzyme_GPR_954 ->
   Genes: unknown gene

3122. Enzyme GPR 955 Import Export
   -> Enzyme_GPR_955
   Genes: unknown gene

3123. Enzyme_GPR_955_Import_Export
   Enzyme_GPR_955 ->
   Genes: unknown gene

3124. Enzyme GPR 956 Import Export
   -> Enzyme_GPR_956
   Genes: unknown gene

3125. Enzyme_GPR_956_Import_Export
   Enzyme_GPR_956 ->
   Genes: unknown gene

3126. Enzyme GPR 957 Import Export
   -> Enzyme_GPR_957
   Genes: unknown gene

3127. Enzyme_GPR_957_Import_Export
   Enzyme_GPR_957 ->
   Genes: unknown gene

3128. Enzyme GPR 958 Import Export
   -> Enzyme_GPR_958
   Genes: unknown gene

3129. Enzyme_GPR_958_Import_Export
   Enzyme_GPR_958 ->
   Genes: unknown gene

3130. Enzyme GPR 959 Import Export
   -> Enzyme_GPR_959
   Genes: unknown gene

3131. Enzyme_GPR_959_Import_Export
   Enzyme_GPR_959 ->
   Genes: unknown gene

3132. Enzyme GPR 960 Import Export
   -> Enzyme_GPR_960
   Genes: unknown gene

3133. Enzyme_GPR_960_Import_Export
   Enzyme_GPR_960 ->
   Genes: unknown gene

3134. Enzyme GPR 961 Import Export
   -> Enzyme_GPR_961
   Genes: unknown gene

3135. Enzyme_GPR_961_Import_Export
   Enzyme_GPR_961 ->
   Genes: unknown gene

3136. Enzyme GPR 962 Import Export
   -> Enzyme_GPR_962
   Genes: unknown gene

3137. Enzyme_GPR_962_Import_Export
   Enzyme_GPR_962 ->
   Genes: unknown gene

3138. Enzyme GPR 963 Import Export
   -> Enzyme_GPR_963
   Genes: unknown gene

3139. Enzyme_GPR_963_Import_Export
   Enzyme_GPR_963 ->
   Genes: unknown gene

3140. Enzyme GPR 964 Import Export
   -> Enzyme_GPR_964
   Genes: unknown gene

3141. Enzyme_GPR_964_Import_Export
   Enzyme_GPR_964 ->
   Genes: unknown gene

3142. Enzyme GPR 965 Import Export
   -> Enzyme_GPR_965
   Genes: unknown gene

3143. Enzyme_GPR_965_Import_Export
   Enzyme_GPR_965 ->
   Genes: unknown gene

3144. Enzyme GPR 966 Import Export
   -> Enzyme_GPR_966
   Genes: unknown gene

3145. Enzyme_GPR_966_Import_Export
   Enzyme_GPR_966 ->
   Genes: unknown gene

3146. Enzyme GPR 967 Import Export
   -> Enzyme_GPR_967
   Genes: unknown gene

3147. Enzyme_GPR_967_Import_Export
   Enzyme_GPR_967 ->
   Genes: unknown gene

3148. Enzyme GPR 968 Import Export
   -> Enzyme_GPR_968
   Genes: unknown gene

3149. Enzyme_GPR_968_Import_Export
   Enzyme_GPR_968 ->
   Genes: unknown gene

3150. Enzyme GPR 969 Import Export
   -> Enzyme_GPR_969
   Genes: unknown gene

3151. Enzyme_GPR_969_Import_Export
   Enzyme_GPR_969 ->
   Genes: unknown gene

3152. Enzyme GPR 970 Import Export
   -> Enzyme_GPR_970
   Genes: unknown gene

3153. Enzyme_GPR_970_Import_Export
   Enzyme_GPR_970 ->
   Genes: unknown gene

3154. Enzyme GPR 971 Import Export
   -> Enzyme_GPR_971
   Genes: unknown gene

3155. Enzyme_GPR_971_Import_Export
   Enzyme_GPR_971 ->
   Genes: unknown gene

3156. Enzyme GPR 972 Import Export
   -> Enzyme_GPR_972
   Genes: unknown gene

3157. Enzyme_GPR_972_Import_Export
   Enzyme_GPR_972 ->
   Genes: unknown gene

3158. Enzyme GPR 973 Import Export
   -> Enzyme_GPR_973
   Genes: unknown gene

3159. Enzyme_GPR_973_Import_Export
   Enzyme_GPR_973 ->
   Genes: unknown gene

3160. Enzyme GPR 974 Import Export
   -> Enzyme_GPR_974
   Genes: unknown gene

3161. Enzyme_GPR_974_Import_Export
   Enzyme_GPR_974 ->
   Genes: unknown gene

3162. Enzyme GPR 975 Import Export
   -> Enzyme_GPR_975
   Genes: unknown gene

3163. Enzyme_GPR_975_Import_Export
   Enzyme_GPR_975 ->
   Genes: unknown gene

3164. Enzyme GPR 976 Import Export
   -> Enzyme_GPR_976
   Genes: unknown gene

3165. Enzyme_GPR_976_Import_Export
   Enzyme_GPR_976 ->
   Genes: unknown gene

3166. Enzyme GPR 977 Import Export
   -> Enzyme_GPR_977
   Genes: unknown gene

3167. Enzyme_GPR_977_Import_Export
   Enzyme_GPR_977 ->
   Genes: unknown gene

3168. Enzyme GPR 978 Import Export
   -> Enzyme_GPR_978
   Genes: unknown gene

3169. Enzyme_GPR_978_Import_Export
   Enzyme_GPR_978 ->
   Genes: unknown gene

3170. Enzyme GPR 979 Import Export
   -> Enzyme_GPR_979
   Genes: unknown gene

3171. Enzyme_GPR_979_Import_Export
   Enzyme_GPR_979 ->
   Genes: unknown gene

3172. Enzyme GPR 980 Import Export
   -> Enzyme_GPR_980
   Genes: unknown gene

3173. Enzyme_GPR_980_Import_Export
   Enzyme_GPR_980 ->
   Genes: unknown gene

3174. Enzyme GPR 981 Import Export
   -> Enzyme_GPR_981
   Genes: unknown gene

3175. Enzyme_GPR_981_Import_Export
   Enzyme_GPR_981 ->
   Genes: unknown gene

3176. Enzyme GPR 982 Import Export
   -> Enzyme_GPR_982
   Genes: unknown gene

3177. Enzyme_GPR_982_Import_Export
   Enzyme_GPR_982 ->
   Genes: unknown gene

3178. Enzyme GPR 983 Import Export
   -> Enzyme_GPR_983
   Genes: unknown gene

3179. Enzyme_GPR_983_Import_Export
   Enzyme_GPR_983 ->
   Genes: unknown gene

3180. Enzyme GPR 984 Import Export
   -> Enzyme_GPR_984
   Genes: unknown gene

3181. Enzyme_GPR_984_Import_Export
   Enzyme_GPR_984 ->
   Genes: unknown gene

3182. Enzyme GPR 985 Import Export
   -> Enzyme_GPR_985
   Genes: unknown gene

3183. Enzyme_GPR_985_Import_Export
   Enzyme_GPR_985 ->
   Genes: unknown gene

3184. Enzyme GPR 986 Import Export
   -> Enzyme_GPR_986
   Genes: unknown gene

3185. Enzyme_GPR_986_Import_Export
   Enzyme_GPR_986 ->
   Genes: unknown gene

3186. Enzyme GPR 987 Import Export
   -> Enzyme_GPR_987
   Genes: unknown gene

3187. Enzyme_GPR_987_Import_Export
   Enzyme_GPR_987 ->
   Genes: unknown gene

3188. Enzyme GPR 988 Import Export
   -> Enzyme_GPR_988
   Genes: unknown gene

3189. Enzyme_GPR_988_Import_Export
   Enzyme_GPR_988 ->
   Genes: unknown gene

3190. Enzyme GPR 989 Import Export
   -> Enzyme_GPR_989
   Genes: unknown gene

3191. Enzyme_GPR_989_Import_Export
   Enzyme_GPR_989 ->
   Genes: unknown gene

3192. Enzyme GPR 990 Import Export
   -> Enzyme_GPR_990
   Genes: unknown gene

3193. Enzyme_GPR_990_Import_Export
   Enzyme_GPR_990 ->
   Genes: unknown gene

3194. Enzyme GPR 991 Import Export
   -> Enzyme_GPR_991
   Genes: unknown gene

3195. Enzyme_GPR_991_Import_Export
   Enzyme_GPR_991 ->
   Genes: unknown gene

3196. Enzyme GPR 992 Import Export
   -> Enzyme_GPR_992
   Genes: unknown gene

3197. Enzyme_GPR_992_Import_Export
   Enzyme_GPR_992 ->
   Genes: unknown gene

3198. Enzyme GPR 993 Import Export
   -> Enzyme_GPR_993
   Genes: unknown gene

3199. Enzyme_GPR_993_Import_Export
   Enzyme_GPR_993 ->
   Genes: unknown gene

3200. Enzyme GPR 994 Import Export
   -> Enzyme_GPR_994
   Genes: unknown gene

3201. Enzyme_GPR_994_Import_Export
   Enzyme_GPR_994 ->
   Genes: unknown gene

3202. Enzyme GPR 995 Import Export
   -> Enzyme_GPR_995
   Genes: unknown gene

3203. Enzyme_GPR_995_Import_Export
   Enzyme_GPR_995 ->
   Genes: unknown gene

3204. Enzyme GPR 996 Import Export
   -> Enzyme_GPR_996
   Genes: unknown gene

3205. Enzyme_GPR_996_Import_Export
   Enzyme_GPR_996 ->
   Genes: unknown gene

3206. Enzyme GPR 997 Import Export
   -> Enzyme_GPR_997
   Genes: unknown gene

3207. Enzyme_GPR_997_Import_Export
   Enzyme_GPR_997 ->
   Genes: unknown gene

3208. Enzyme GPR 998 Import Export
   -> Enzyme_GPR_998
   Genes: unknown gene

3209. Enzyme_GPR_998_Import_Export
   Enzyme_GPR_998 ->
   Genes: unknown gene

3210. Enzyme GPR 999 Import Export
   -> Enzyme_GPR_999
   Genes: unknown gene

3211. Enzyme_GPR_999_Import_Export
   Enzyme_GPR_999 ->
   Genes: unknown gene

3212. Enzyme GPR 1000 Import Export
   -> Enzyme_GPR_1000
   Genes: unknown gene

3213. Enzyme_GPR_1000_Import_Export
   Enzyme_GPR_1000 ->
   Genes: unknown gene

3214. Enzyme GPR 1001 Import Export
   -> Enzyme_GPR_1001
   Genes: unknown gene

3215. Enzyme_GPR_1001_Import_Export
   Enzyme_GPR_1001 ->
   Genes: unknown gene

3216. Enzyme GPR 1002 Import Export
   -> Enzyme_GPR_1002
   Genes: unknown gene

3217. Enzyme_GPR_1002_Import_Export
   Enzyme_GPR_1002 ->
   Genes: unknown gene

3218. Enzyme GPR 1003 Import Export
   -> Enzyme_GPR_1003
   Genes: unknown gene

3219. Enzyme_GPR_1003_Import_Export
   Enzyme_GPR_1003 ->
   Genes: unknown gene

3220. Enzyme GPR 1004 Import Export
   -> Enzyme_GPR_1004
   Genes: unknown gene

3221. Enzyme_GPR_1004_Import_Export
   Enzyme_GPR_1004 ->
   Genes: unknown gene

3222. Enzyme GPR 1005 Import Export
   -> Enzyme_GPR_1005
   Genes: unknown gene

3223. Enzyme_GPR_1005_Import_Export
   Enzyme_GPR_1005 ->
   Genes: unknown gene

3224. Enzyme GPR 1006 Import Export
   -> Enzyme_GPR_1006
   Genes: unknown gene

3225. Enzyme_GPR_1006_Import_Export
   Enzyme_GPR_1006 ->
   Genes: unknown gene

3226. Enzyme GPR 1007 Import Export
   -> Enzyme_GPR_1007
   Genes: unknown gene

3227. Enzyme_GPR_1007_Import_Export
   Enzyme_GPR_1007 ->
   Genes: unknown gene

3228. Enzyme GPR 1008 Import Export
   -> Enzyme_GPR_1008
   Genes: unknown gene

3229. Enzyme_GPR_1008_Import_Export
   Enzyme_GPR_1008 ->
   Genes: unknown gene

3230. Enzyme GPR 1009 Import Export
   -> Enzyme_GPR_1009
   Genes: unknown gene

3231. Enzyme_GPR_1009_Import_Export
   Enzyme_GPR_1009 ->
   Genes: unknown gene

3232. Enzyme GPR 1010 Import Export
   -> Enzyme_GPR_1010
   Genes: unknown gene

3233. Enzyme_GPR_1010_Import_Export
   Enzyme_GPR_1010 ->
   Genes: unknown gene

3234. Enzyme GPR 1011 Import Export
   -> Enzyme_GPR_1011
   Genes: unknown gene

3235. Enzyme_GPR_1011_Import_Export
   Enzyme_GPR_1011 ->
   Genes: unknown gene

3236. Enzyme GPR 1012 Import Export
   -> Enzyme_GPR_1012
   Genes: unknown gene

3237. Enzyme_GPR_1012_Import_Export
   Enzyme_GPR_1012 ->
   Genes: unknown gene

3238. Enzyme GPR 1013 Import Export
   -> Enzyme_GPR_1013
   Genes: unknown gene

3239. Enzyme_GPR_1013_Import_Export
   Enzyme_GPR_1013 ->
   Genes: unknown gene

3240. Enzyme GPR 1014 Import Export
   -> Enzyme_GPR_1014
   Genes: unknown gene

3241. Enzyme_GPR_1014_Import_Export
   Enzyme_GPR_1014 ->
   Genes: unknown gene

3242. Enzyme GPR 1015 Import Export
   -> Enzyme_GPR_1015
   Genes: unknown gene

3243. Enzyme_GPR_1015_Import_Export
   Enzyme_GPR_1015 ->
   Genes: unknown gene

3244. Enzyme GPR 1016 Import Export
   -> Enzyme_GPR_1016
   Genes: unknown gene

3245. Enzyme_GPR_1016_Import_Export
   Enzyme_GPR_1016 ->
   Genes: unknown gene

3246. Enzyme GPR 1017 Import Export
   -> Enzyme_GPR_1017
   Genes: unknown gene

3247. Enzyme_GPR_1017_Import_Export
   Enzyme_GPR_1017 ->
   Genes: unknown gene

3248. Enzyme GPR 1018 Import Export
   -> Enzyme_GPR_1018
   Genes: unknown gene

3249. Enzyme_GPR_1018_Import_Export
   Enzyme_GPR_1018 ->
   Genes: unknown gene

3250. Enzyme GPR 1019 Import Export
   -> Enzyme_GPR_1019
   Genes: unknown gene

3251. Enzyme_GPR_1019_Import_Export
   Enzyme_GPR_1019 ->
   Genes: unknown gene

3252. Enzyme GPR 1020 Import Export
   -> Enzyme_GPR_1020
   Genes: unknown gene

3253. Enzyme_GPR_1020_Import_Export
   Enzyme_GPR_1020 ->
   Genes: unknown gene

3254. Enzyme GPR 1021 Import Export
   -> Enzyme_GPR_1021
   Genes: unknown gene

3255. Enzyme_GPR_1021_Import_Export
   Enzyme_GPR_1021 ->
   Genes: unknown gene

3256. Enzyme GPR 1022 Import Export
   -> Enzyme_GPR_1022
   Genes: unknown gene

3257. Enzyme_GPR_1022_Import_Export
   Enzyme_GPR_1022 ->
   Genes: unknown gene

3258. Enzyme GPR 1023 Import Export
   -> Enzyme_GPR_1023
   Genes: unknown gene

3259. Enzyme_GPR_1023_Import_Export
   Enzyme_GPR_1023 ->
   Genes: unknown gene

3260. Enzyme GPR 1024 Import Export
   -> Enzyme_GPR_1024
   Genes: unknown gene

3261. Enzyme_GPR_1024_Import_Export
   Enzyme_GPR_1024 ->
   Genes: unknown gene

3262. Enzyme GPR 1025 Import Export
   -> Enzyme_GPR_1025
   Genes: unknown gene

3263. Enzyme_GPR_1025_Import_Export
   Enzyme_GPR_1025 ->
   Genes: unknown gene

3264. Enzyme GPR 1026 Import Export
   -> Enzyme_GPR_1026
   Genes: unknown gene

3265. Enzyme_GPR_1026_Import_Export
   Enzyme_GPR_1026 ->
   Genes: unknown gene

3266. Enzyme GPR 1027 Import Export
   -> Enzyme_GPR_1027
   Genes: unknown gene

3267. Enzyme_GPR_1027_Import_Export
   Enzyme_GPR_1027 ->
   Genes: unknown gene

3268. Enzyme GPR 1028 Import Export
   -> Enzyme_GPR_1028
   Genes: unknown gene

3269. Enzyme_GPR_1028_Import_Export
   Enzyme_GPR_1028 ->
   Genes: unknown gene

3270. Enzyme GPR 1029 Import Export
   -> Enzyme_GPR_1029
   Genes: unknown gene

3271. Enzyme_GPR_1029_Import_Export
   Enzyme_GPR_1029 ->
   Genes: unknown gene

3272. Enzyme GPR 1030 Import Export
   -> Enzyme_GPR_1030
   Genes: unknown gene

3273. Enzyme_GPR_1030_Import_Export
   Enzyme_GPR_1030 ->
   Genes: unknown gene

3274. Enzyme GPR 1031 Import Export
   -> Enzyme_GPR_1031
   Genes: unknown gene

3275. Enzyme_GPR_1031_Import_Export
   Enzyme_GPR_1031 ->
   Genes: unknown gene

3276. Enzyme GPR 1032 Import Export
   -> Enzyme_GPR_1032
   Genes: unknown gene

3277. Enzyme_GPR_1032_Import_Export
   Enzyme_GPR_1032 ->
   Genes: unknown gene

3278. Enzyme GPR 1033 Import Export
   -> Enzyme_GPR_1033
   Genes: unknown gene

3279. Enzyme_GPR_1033_Import_Export
   Enzyme_GPR_1033 ->
   Genes: unknown gene

3280. Enzyme GPR 1034 Import Export
   -> Enzyme_GPR_1034
   Genes: unknown gene

3281. Enzyme_GPR_1034_Import_Export
   Enzyme_GPR_1034 ->
   Genes: unknown gene

3282. Enzyme GPR 1035 Import Export
   -> Enzyme_GPR_1035
   Genes: unknown gene

3283. Enzyme_GPR_1035_Import_Export
   Enzyme_GPR_1035 ->
   Genes: unknown gene

3284. Enzyme GPR 1036 Import Export
   -> Enzyme_GPR_1036
   Genes: unknown gene

3285. Enzyme_GPR_1036_Import_Export
   Enzyme_GPR_1036 ->
   Genes: unknown gene

3286. Enzyme GPR 1037 Import Export
   -> Enzyme_GPR_1037
   Genes: unknown gene

3287. Enzyme_GPR_1037_Import_Export
   Enzyme_GPR_1037 ->
   Genes: unknown gene

3288. Enzyme GPR 1038 Import Export
   -> Enzyme_GPR_1038
   Genes: unknown gene

3289. Enzyme_GPR_1038_Import_Export
   Enzyme_GPR_1038 ->
   Genes: unknown gene

3290. Enzyme GPR 1039 Import Export
   -> Enzyme_GPR_1039
   Genes: unknown gene

3291. Enzyme_GPR_1039_Import_Export
   Enzyme_GPR_1039 ->
   Genes: unknown gene

3292. Enzyme GPR 1040 Import Export
   -> Enzyme_GPR_1040
   Genes: unknown gene

3293. Enzyme_GPR_1040_Import_Export
   Enzyme_GPR_1040 ->
   Genes: unknown gene

3294. Enzyme GPR 1041 Import Export
   -> Enzyme_GPR_1041
   Genes: unknown gene

3295. Enzyme_GPR_1041_Import_Export
   Enzyme_GPR_1041 ->
   Genes: unknown gene

3296. Enzyme GPR 1042 Import Export
   -> Enzyme_GPR_1042
   Genes: unknown gene

3297. Enzyme_GPR_1042_Import_Export
   Enzyme_GPR_1042 ->
   Genes: unknown gene

3298. Enzyme GPR 1043 Import Export
   -> Enzyme_GPR_1043
   Genes: unknown gene

3299. Enzyme_GPR_1043_Import_Export
   Enzyme_GPR_1043 ->
   Genes: unknown gene

3300. Enzyme GPR 1044 Import Export
   -> Enzyme_GPR_1044
   Genes: unknown gene

3301. Enzyme_GPR_1044_Import_Export
   Enzyme_GPR_1044 ->
   Genes: unknown gene

3302. Enzyme GPR 1045 Import Export
   -> Enzyme_GPR_1045
   Genes: unknown gene

3303. Enzyme_GPR_1045_Import_Export
   Enzyme_GPR_1045 ->
   Genes: unknown gene

3304. Enzyme GPR 1046 Import Export
   -> Enzyme_GPR_1046
   Genes: unknown gene

3305. Enzyme_GPR_1046_Import_Export
   Enzyme_GPR_1046 ->
   Genes: unknown gene

3306. Enzyme GPR 1047 Import Export
   -> Enzyme_GPR_1047
   Genes: unknown gene

3307. Enzyme_GPR_1047_Import_Export
   Enzyme_GPR_1047 ->
   Genes: unknown gene

3308. Enzyme GPR 1048 Import Export
   -> Enzyme_GPR_1048
   Genes: unknown gene

3309. Enzyme_GPR_1048_Import_Export
   Enzyme_GPR_1048 ->
   Genes: unknown gene

3310. Enzyme GPR 1049 Import Export
   -> Enzyme_GPR_1049
   Genes: unknown gene

3311. Enzyme_GPR_1049_Import_Export
   Enzyme_GPR_1049 ->
   Genes: unknown gene

3312. Enzyme GPR 1050 Import Export
   -> Enzyme_GPR_1050
   Genes: unknown gene

3313. Enzyme_GPR_1050_Import_Export
   Enzyme_GPR_1050 ->
   Genes: unknown gene

3314. Enzyme GPR 1051 Import Export
   -> Enzyme_GPR_1051
   Genes: unknown gene

3315. Enzyme_GPR_1051_Import_Export
   Enzyme_GPR_1051 ->
   Genes: unknown gene

3316. Enzyme GPR 1052 Import Export
   -> Enzyme_GPR_1052
   Genes: unknown gene

3317. Enzyme_GPR_1052_Import_Export
   Enzyme_GPR_1052 ->
   Genes: unknown gene

3318. Enzyme GPR 1053 Import Export
   -> Enzyme_GPR_1053
   Genes: unknown gene

3319. Enzyme_GPR_1053_Import_Export
   Enzyme_GPR_1053 ->
   Genes: unknown gene

3320. Enzyme GPR 1054 Import Export
   -> Enzyme_GPR_1054
   Genes: unknown gene

3321. Enzyme_GPR_1054_Import_Export
   Enzyme_GPR_1054 ->
   Genes: unknown gene

3322. Enzyme GPR 1055 Import Export
   -> Enzyme_GPR_1055
   Genes: unknown gene

3323. Enzyme_GPR_1055_Import_Export
   Enzyme_GPR_1055 ->
   Genes: unknown gene

3324. Enzyme GPR 1056 Import Export
   -> Enzyme_GPR_1056
   Genes: unknown gene

3325. Enzyme_GPR_1056_Import_Export
   Enzyme_GPR_1056 ->
   Genes: unknown gene

3326. Enzyme GPR 1057 Import Export
   -> Enzyme_GPR_1057
   Genes: unknown gene

3327. Enzyme_GPR_1057_Import_Export
   Enzyme_GPR_1057 ->
   Genes: unknown gene

3328. Enzyme GPR 1058 Import Export
   -> Enzyme_GPR_1058
   Genes: unknown gene

3329. Enzyme_GPR_1058_Import_Export
   Enzyme_GPR_1058 ->
   Genes: unknown gene

3330. Enzyme GPR 1059 Import Export
   -> Enzyme_GPR_1059
   Genes: unknown gene

3331. Enzyme_GPR_1059_Import_Export
   Enzyme_GPR_1059 ->
   Genes: unknown gene

3332. Enzyme GPR 1060 Import Export
   -> Enzyme_GPR_1060
   Genes: unknown gene

3333. Enzyme_GPR_1060_Import_Export
   Enzyme_GPR_1060 ->
   Genes: unknown gene

3334. Enzyme GPR 1061 Import Export
   -> Enzyme_GPR_1061
   Genes: unknown gene

3335. Enzyme_GPR_1061_Import_Export
   Enzyme_GPR_1061 ->
   Genes: unknown gene

3336. Enzyme GPR 1062 Import Export
   -> Enzyme_GPR_1062
   Genes: unknown gene

3337. Enzyme_GPR_1062_Import_Export
   Enzyme_GPR_1062 ->
   Genes: unknown gene

3338. Enzyme GPR 1063 Import Export
   -> Enzyme_GPR_1063
   Genes: unknown gene

3339. Enzyme_GPR_1063_Import_Export
   Enzyme_GPR_1063 ->
   Genes: unknown gene

3340. Enzyme GPR 1064 Import Export
   -> Enzyme_GPR_1064
   Genes: unknown gene

3341. Enzyme_GPR_1064_Import_Export
   Enzyme_GPR_1064 ->
   Genes: unknown gene

3342. Enzyme GPR 1065 Import Export
   -> Enzyme_GPR_1065
   Genes: unknown gene

3343. Enzyme_GPR_1065_Import_Export
   Enzyme_GPR_1065 ->
   Genes: unknown gene

3344. Enzyme GPR 1066 Import Export
   -> Enzyme_GPR_1066
   Genes: unknown gene

3345. Enzyme_GPR_1066_Import_Export
   Enzyme_GPR_1066 ->
   Genes: unknown gene

3346. Enzyme GPR 1067 Import Export
   -> Enzyme_GPR_1067
   Genes: unknown gene

3347. Enzyme_GPR_1067_Import_Export
   Enzyme_GPR_1067 ->
   Genes: unknown gene

3348. Enzyme GPR 1068 Import Export
   -> Enzyme_GPR_1068
   Genes: unknown gene

3349. Enzyme_GPR_1068_Import_Export
   Enzyme_GPR_1068 ->
   Genes: unknown gene

3350. Enzyme GPR 1069 Import Export
   -> Enzyme_GPR_1069
   Genes: unknown gene

3351. Enzyme_GPR_1069_Import_Export
   Enzyme_GPR_1069 ->
   Genes: unknown gene

3352. Enzyme GPR 1070 Import Export
   -> Enzyme_GPR_1070
   Genes: unknown gene

3353. Enzyme_GPR_1070_Import_Export
   Enzyme_GPR_1070 ->
   Genes: unknown gene

3354. Enzyme GPR 1071 Import Export
   -> Enzyme_GPR_1071
   Genes: unknown gene

3355. Enzyme_GPR_1071_Import_Export
   Enzyme_GPR_1071 ->
   Genes: unknown gene

3356. Enzyme GPR 1072 Import Export
   -> Enzyme_GPR_1072
   Genes: unknown gene

3357. Enzyme_GPR_1072_Import_Export
   Enzyme_GPR_1072 ->
   Genes: unknown gene

3358. Enzyme GPR 1073 Import Export
   -> Enzyme_GPR_1073
   Genes: unknown gene

3359. Enzyme_GPR_1073_Import_Export
   Enzyme_GPR_1073 ->
   Genes: unknown gene

3360. Enzyme GPR 1074 Import Export
   -> Enzyme_GPR_1074
   Genes: unknown gene

3361. Enzyme_GPR_1074_Import_Export
   Enzyme_GPR_1074 ->
   Genes: unknown gene

3362. Enzyme GPR 1075 Import Export
   -> Enzyme_GPR_1075
   Genes: unknown gene

3363. Enzyme_GPR_1075_Import_Export
   Enzyme_GPR_1075 ->
   Genes: unknown gene

3364. Enzyme GPR 1076 Import Export
   -> Enzyme_GPR_1076
   Genes: unknown gene

3365. Enzyme_GPR_1076_Import_Export
   Enzyme_GPR_1076 ->
   Genes: unknown gene

3366. Enzyme GPR 1077 Import Export
   -> Enzyme_GPR_1077
   Genes: unknown gene

3367. Enzyme_GPR_1077_Import_Export
   Enzyme_GPR_1077 ->
   Genes: unknown gene

3368. Enzyme GPR 1078 Import Export
   -> Enzyme_GPR_1078
   Genes: unknown gene

3369. Enzyme_GPR_1078_Import_Export
   Enzyme_GPR_1078 ->
   Genes: unknown gene

3370. Enzyme GPR 1079 Import Export
   -> Enzyme_GPR_1079
   Genes: unknown gene

3371. Enzyme_GPR_1079_Import_Export
   Enzyme_GPR_1079 ->
   Genes: unknown gene

3372. Enzyme GPR 1080 Import Export
   -> Enzyme_GPR_1080
   Genes: unknown gene

3373. Enzyme_GPR_1080_Import_Export
   Enzyme_GPR_1080 ->
   Genes: unknown gene

3374. Enzyme GPR 1081 Import Export
   -> Enzyme_GPR_1081
   Genes: unknown gene

3375. Enzyme_GPR_1081_Import_Export
   Enzyme_GPR_1081 ->
   Genes: unknown gene

3376. Enzyme GPR 1082 Import Export
   -> Enzyme_GPR_1082
   Genes: unknown gene

3377. Enzyme_GPR_1082_Import_Export
   Enzyme_GPR_1082 ->
   Genes: unknown gene

3378. Enzyme GPR 1083 Import Export
   -> Enzyme_GPR_1083
   Genes: unknown gene

3379. Enzyme_GPR_1083_Import_Export
   Enzyme_GPR_1083 ->
   Genes: unknown gene

3380. Enzyme GPR 1084 Import Export
   -> Enzyme_GPR_1084
   Genes: unknown gene

3381. Enzyme_GPR_1084_Import_Export
   Enzyme_GPR_1084 ->
   Genes: unknown gene

3382. Enzyme GPR 1085 Import Export
   -> Enzyme_GPR_1085
   Genes: unknown gene

3383. Enzyme_GPR_1085_Import_Export
   Enzyme_GPR_1085 ->
   Genes: unknown gene

3384. Enzyme GPR 1086 Import Export
   -> Enzyme_GPR_1086
   Genes: unknown gene

3385. Enzyme_GPR_1086_Import_Export
   Enzyme_GPR_1086 ->
   Genes: unknown gene

3386. Enzyme GPR 1087 Import Export
   -> Enzyme_GPR_1087
   Genes: unknown gene

3387. Enzyme_GPR_1087_Import_Export
   Enzyme_GPR_1087 ->
   Genes: unknown gene

3388. Enzyme GPR 1088 Import Export
   -> Enzyme_GPR_1088
   Genes: unknown gene

3389. Enzyme_GPR_1088_Import_Export
   Enzyme_GPR_1088 ->
   Genes: unknown gene

3390. Enzyme GPR 1089 Import Export
   -> Enzyme_GPR_1089
   Genes: unknown gene

3391. Enzyme_GPR_1089_Import_Export
   Enzyme_GPR_1089 ->
   Genes: unknown gene

3392. Enzyme GPR 1090 Import Export
   -> Enzyme_GPR_1090
   Genes: unknown gene

3393. Enzyme_GPR_1090_Import_Export
   Enzyme_GPR_1090 ->
   Genes: unknown gene

3394. Enzyme GPR 1091 Import Export
   -> Enzyme_GPR_1091
   Genes: unknown gene

3395. Enzyme_GPR_1091_Import_Export
   Enzyme_GPR_1091 ->
   Genes: unknown gene

3396. Enzyme GPR 1092 Import Export
   -> Enzyme_GPR_1092
   Genes: unknown gene

3397. Enzyme_GPR_1092_Import_Export
   Enzyme_GPR_1092 ->
   Genes: unknown gene

3398. Enzyme GPR 1093 Import Export
   -> Enzyme_GPR_1093
   Genes: unknown gene

3399. Enzyme_GPR_1093_Import_Export
   Enzyme_GPR_1093 ->
   Genes: unknown gene

3400. Enzyme GPR 1094 Import Export
   -> Enzyme_GPR_1094
   Genes: unknown gene

3401. Enzyme_GPR_1094_Import_Export
   Enzyme_GPR_1094 ->
   Genes: unknown gene

3402. Enzyme GPR 1095 Import Export
   -> Enzyme_GPR_1095
   Genes: unknown gene

3403. Enzyme_GPR_1095_Import_Export
   Enzyme_GPR_1095 ->
   Genes: unknown gene

3404. Enzyme GPR 1096 Import Export
   -> Enzyme_GPR_1096
   Genes: unknown gene

3405. Enzyme_GPR_1096_Import_Export
   Enzyme_GPR_1096 ->
   Genes: unknown gene

3406. Enzyme GPR 1097 Import Export
   -> Enzyme_GPR_1097
   Genes: unknown gene

3407. Enzyme_GPR_1097_Import_Export
   Enzyme_GPR_1097 ->
   Genes: unknown gene

3408. Enzyme GPR 1098 Import Export
   -> Enzyme_GPR_1098
   Genes: unknown gene

3409. Enzyme_GPR_1098_Import_Export
   Enzyme_GPR_1098 ->
   Genes: unknown gene

3410. Enzyme GPR 1099 Import Export
   -> Enzyme_GPR_1099
   Genes: unknown gene

3411. Enzyme_GPR_1099_Import_Export
   Enzyme_GPR_1099 ->
   Genes: unknown gene

3412. Enzyme GPR 1100 Import Export
   -> Enzyme_GPR_1100
   Genes: unknown gene

3413. Enzyme_GPR_1100_Import_Export
   Enzyme_GPR_1100 ->
   Genes: unknown gene

3414. Enzyme GPR 1101 Import Export
   -> Enzyme_GPR_1101
   Genes: unknown gene

3415. Enzyme_GPR_1101_Import_Export
   Enzyme_GPR_1101 ->
   Genes: unknown gene

3416. Enzyme GPR 1102 Import Export
   -> Enzyme_GPR_1102
   Genes: unknown gene

3417. Enzyme_GPR_1102_Import_Export
   Enzyme_GPR_1102 ->
   Genes: unknown gene

3418. Enzyme GPR 1103 Import Export
   -> Enzyme_GPR_1103
   Genes: unknown gene

3419. Enzyme_GPR_1103_Import_Export
   Enzyme_GPR_1103 ->
   Genes: unknown gene

3420. Enzyme GPR 1104 Import Export
   -> Enzyme_GPR_1104
   Genes: unknown gene

3421. Enzyme_GPR_1104_Import_Export
   Enzyme_GPR_1104 ->
   Genes: unknown gene

3422. Enzyme GPR 1105 Import Export
   -> Enzyme_GPR_1105
   Genes: unknown gene

3423. Enzyme_GPR_1105_Import_Export
   Enzyme_GPR_1105 ->
   Genes: unknown gene

3424. Enzyme GPR 1106 Import Export
   -> Enzyme_GPR_1106
   Genes: unknown gene

3425. Enzyme_GPR_1106_Import_Export
   Enzyme_GPR_1106 ->
   Genes: unknown gene

3426. Enzyme GPR 1107 Import Export
   -> Enzyme_GPR_1107
   Genes: unknown gene

3427. Enzyme_GPR_1107_Import_Export
   Enzyme_GPR_1107 ->
   Genes: unknown gene

3428. Enzyme GPR 1108 Import Export
   -> Enzyme_GPR_1108
   Genes: unknown gene

3429. Enzyme_GPR_1108_Import_Export
   Enzyme_GPR_1108 ->
   Genes: unknown gene

3430. Enzyme GPR 1109 Import Export
   -> Enzyme_GPR_1109
   Genes: unknown gene

3431. Enzyme_GPR_1109_Import_Export
   Enzyme_GPR_1109 ->
   Genes: unknown gene

3432. Enzyme GPR 1110 Import Export
   -> Enzyme_GPR_1110
   Genes: unknown gene

3433. Enzyme_GPR_1110_Import_Export
   Enzyme_GPR_1110 ->
   Genes: unknown gene

3434. Enzyme GPR 1111 Import Export
   -> Enzyme_GPR_1111
   Genes: unknown gene

3435. Enzyme_GPR_1111_Import_Export
   Enzyme_GPR_1111 ->
   Genes: unknown gene

3436. Enzyme GPR 1112 Import Export
   -> Enzyme_GPR_1112
   Genes: unknown gene

3437. Enzyme_GPR_1112_Import_Export
   Enzyme_GPR_1112 ->
   Genes: unknown gene

3438. Enzyme GPR 1113 Import Export
   -> Enzyme_GPR_1113
   Genes: unknown gene

3439. Enzyme_GPR_1113_Import_Export
   Enzyme_GPR_1113 ->
   Genes: unknown gene

3440. Enzyme GPR 1114 Import Export
   -> Enzyme_GPR_1114
   Genes: unknown gene

3441. Enzyme_GPR_1114_Import_Export
   Enzyme_GPR_1114 ->
   Genes: unknown gene

3442. Enzyme GPR 1115 Import Export
   -> Enzyme_GPR_1115
   Genes: unknown gene

3443. Enzyme_GPR_1115_Import_Export
   Enzyme_GPR_1115 ->
   Genes: unknown gene

3444. Enzyme GPR 1116 Import Export
   -> Enzyme_GPR_1116
   Genes: unknown gene

3445. Enzyme_GPR_1116_Import_Export
   Enzyme_GPR_1116 ->
   Genes: unknown gene

3446. Enzyme GPR 1117 Import Export
   -> Enzyme_GPR_1117
   Genes: unknown gene

3447. Enzyme_GPR_1117_Import_Export
   Enzyme_GPR_1117 ->
   Genes: unknown gene

3448. Enzyme GPR 1118 Import Export
   -> Enzyme_GPR_1118
   Genes: unknown gene

3449. Enzyme_GPR_1118_Import_Export
   Enzyme_GPR_1118 ->
   Genes: unknown gene

3450. Enzyme GPR 1119 Import Export
   -> Enzyme_GPR_1119
   Genes: unknown gene

3451. Enzyme_GPR_1119_Import_Export
   Enzyme_GPR_1119 ->
   Genes: unknown gene

3452. Enzyme GPR 1120 Import Export
   -> Enzyme_GPR_1120
   Genes: unknown gene

3453. Enzyme_GPR_1120_Import_Export
   Enzyme_GPR_1120 ->
   Genes: unknown gene

3454. Enzyme GPR 1121 Import Export
   -> Enzyme_GPR_1121
   Genes: unknown gene

3455. Enzyme_GPR_1121_Import_Export
   Enzyme_GPR_1121 ->
   Genes: unknown gene

3456. Enzyme GPR 1122 Import Export
   -> Enzyme_GPR_1122
   Genes: unknown gene

3457. Enzyme_GPR_1122_Import_Export
   Enzyme_GPR_1122 ->
   Genes: unknown gene

3458. Enzyme GPR 1123 Import Export
   -> Enzyme_GPR_1123
   Genes: unknown gene

3459. Enzyme_GPR_1123_Import_Export
   Enzyme_GPR_1123 ->
   Genes: unknown gene

3460. Enzyme GPR 1124 Import Export
   -> Enzyme_GPR_1124
   Genes: unknown gene

3461. Enzyme_GPR_1124_Import_Export
   Enzyme_GPR_1124 ->
   Genes: unknown gene

3462. Enzyme GPR 1125 Import Export
   -> Enzyme_GPR_1125
   Genes: unknown gene

3463. Enzyme_GPR_1125_Import_Export
   Enzyme_GPR_1125 ->
   Genes: unknown gene

3464. Enzyme GPR 1126 Import Export
   -> Enzyme_GPR_1126
   Genes: unknown gene

3465. Enzyme_GPR_1126_Import_Export
   Enzyme_GPR_1126 ->
   Genes: unknown gene

3466. Enzyme GPR 1127 Import Export
   -> Enzyme_GPR_1127
   Genes: unknown gene

3467. Enzyme_GPR_1127_Import_Export
   Enzyme_GPR_1127 ->
   Genes: unknown gene

3468. Enzyme GPR 1128 Import Export
   -> Enzyme_GPR_1128
   Genes: unknown gene

3469. Enzyme_GPR_1128_Import_Export
   Enzyme_GPR_1128 ->
   Genes: unknown gene

3470. Enzyme GPR 1129 Import Export
   -> Enzyme_GPR_1129
   Genes: unknown gene

3471. Enzyme_GPR_1129_Import_Export
   Enzyme_GPR_1129 ->
   Genes: unknown gene

3472. Enzyme GPR 1130 Import Export
   -> Enzyme_GPR_1130
   Genes: unknown gene

3473. Enzyme_GPR_1130_Import_Export
   Enzyme_GPR_1130 ->
   Genes: unknown gene

3474. Enzyme GPR 1131 Import Export
   -> Enzyme_GPR_1131
   Genes: unknown gene

3475. Enzyme_GPR_1131_Import_Export
   Enzyme_GPR_1131 ->
   Genes: unknown gene

3476. Enzyme GPR 1132 Import Export
   -> Enzyme_GPR_1132
   Genes: unknown gene

3477. Enzyme_GPR_1132_Import_Export
   Enzyme_GPR_1132 ->
   Genes: unknown gene

3478. Enzyme GPR 1133 Import Export
   -> Enzyme_GPR_1133
   Genes: unknown gene

3479. Enzyme_GPR_1133_Import_Export
   Enzyme_GPR_1133 ->
   Genes: unknown gene

3480. Enzyme GPR 1134 Import Export
   -> Enzyme_GPR_1134
   Genes: unknown gene

3481. Enzyme_GPR_1134_Import_Export
   Enzyme_GPR_1134 ->
   Genes: unknown gene

3482. Enzyme GPR 1135 Import Export
   -> Enzyme_GPR_1135
   Genes: unknown gene

3483. Enzyme_GPR_1135_Import_Export
   Enzyme_GPR_1135 ->
   Genes: unknown gene

3484. Enzyme GPR 1136 Import Export
   -> Enzyme_GPR_1136
   Genes: unknown gene

3485. Enzyme_GPR_1136_Import_Export
   Enzyme_GPR_1136 ->
   Genes: unknown gene

3486. Enzyme GPR 1137 Import Export
   -> Enzyme_GPR_1137
   Genes: unknown gene

3487. Enzyme_GPR_1137_Import_Export
   Enzyme_GPR_1137 ->
   Genes: unknown gene

3488. Enzyme GPR 1138 Import Export
   -> Enzyme_GPR_1138
   Genes: unknown gene

3489. Enzyme_GPR_1138_Import_Export
   Enzyme_GPR_1138 ->
   Genes: unknown gene